AGORA2 Escherichia coli KTE31: Valine, leucine, and isoleucine metabolism
Organism: Escherichia coli KTE31
30 reactions and 30 genes.

1. acyl-CoA dehydrogenase (Isobutiryl-CoA) (ACOADH2), EC 1.3.8.1
   2 isobutyryl-CoA(4-) + O2 => 2 2-Methylprop-2-enoyl-CoA + 2 H2O  (cytosol)
   Genes: WES_RS16640

2. dihydroxy-acid dehydratase (2,3-dihydroxy-3-methylbutanoate) (DHAD1), EC 4.2.1.9
   (R)-2,3-Dihydroxy-3-methylbutanoate => 3-methyl-2-oxobutanoate + H2O  (cytosol)
   Genes: 1169349.3.8.peg

3. 3-methyl-2-oxobutanoate synthase (3MOBS), EC 2.3.3.13, 4.1.3.12
   3-Carboxy-3-hydroxy-4-methylpentanoate + CoA + H+ <=> 3-methyl-2-oxobutanoate + Acetyl-CoA + H2O  (cytosol)
   Genes: 1169349.3.675.peg

4. Valine Transaminase (VALTA), EC 2.6.1.42, 2.6.1.6
   2-Oxoglutarate + L-valine <=> 3-methyl-2-oxobutanoate + L-glutamate  (cytosol)
   Genes: 1169349.3.7_18.peg

5. Valine-pyruvate aminotransferase, reversible (VPAMTr), EC 2.6.1.66
   Pyruvate + L-valine <=> 3-methyl-2-oxobutanoate + L-alanine  (cytosol)
   Genes: 1169349.3.126.peg

6. Isoleucine Transaminase (ILETA), EC 2.6.1.42
   2-Oxoglutarate + L-isoleucine <=> 3-methyl-2-oxopentanoate + L-glutamate  (cytosol)
   Genes: 1169349.3.7_18.peg

7. 2-oxoisovalerate dehydrogenase (acylating; 3-methyl-2-oxopentanoate) (OIVD3), EC 1.2.1.25
   3-methyl-2-oxopentanoate + CoA + NAD+ => 2-methylbutanoyl-CoA(4-) + CO2 + NADH  (cytosol)

8. (S)-2-methylbutanoyl-CoA:oxygen 2,3-oxidoreductase (ACOAD20), EC 1.3.8.1
   2 2-methylbutanoyl-CoA(4-) + O2 => 2 2-methylcrotonoyl-CoA(4-) + 2 H2O  (cytosol)
   Genes: WES_RS16640

9. Leucine Transaminase (LEUTA), EC 2.6.1.42, 2.6.1.6, 2.6.1.67
   2-Oxoglutarate + L-leucine <=> 4-methyl-2-oxopentanoate + L-glutamate  (cytosol)
   Genes: 1169349.3.7_18.peg

10. 2-oxoisovalerate dehydrogenase (acylating; 4-methyl-2-oxopentaoate) (OIVD1r), EC 1.2.1.25
   4-methyl-2-oxopentanoate + CoA + NAD+ <=> CO2 + Isovaleryl-CoA + NADH  (cytosol)

11. 3 hydroxyisobutyrate dehydrogenase (HIBD), EC 1.1.1.31
   3-hydroxy-2-methylpropanoate + NAD+ => 2-methyl-3-oxopropanoate + H+ + NADH  (cytosol)
   Genes: WES_RS06560 or WES_RS20325

12. (2R,3S)-3-methylmalate:NAD+ oxidoreductase (IPMD2)
   D-erythro-3-Methylmalate + NAD+ => 2-Oxobutanoate + CO2 + NADH  (cytosol)
   Genes: 1169349.3.674.peg

13. (S)-2-Aceto-2-hydroxybutanoate pyruvate-lyase (carboxylating) (ACHBPL), EC 2.2.1.6
   2-Oxobutanoate + Hydroxy ethyl Thiamin diphosphate <=> (S)-2-Aceto-2-hydroxybutanoate + Thiamine diphosphate  (cytosol)
   Genes: 1169349.3.4197_7.peg or 1169349.3.4198_6.peg or 1169349.3.5_6.peg or 1169349.3.6_7.peg or 1169349.3.678_6.peg or 1169349.3.679_7.peg

14. (S)-2-Aceto-2-hydroxybutanoate isomerase (2AHBUTI), EC 1.1.1.86, 5.4.99.3
   (S)-2-Aceto-2-hydroxybutanoate <=> (R)-3-Hydroxy-3-methyl-2-oxopentanoate  (cytosol)
   Genes: WES_RS20660

15. (R)-2,3-Dihydroxy-3-methylpentanoate:NADP+ oxidoreductase (23DHMPO), EC 1.1.1.86
   (R)-2,3-Dihydroxy-3-methylpentanoate + NADP+ <=> (R)-3-Hydroxy-3-methyl-2-oxopentanoate + H+ + NADPH  (cytosol)
   Genes: WES_RS20660

16. ketol-acid reductoisomerase (2-Acetolactate) (KARA2), EC 1.1.1.86
   (S)-2-Aceto-2-hydroxybutanoate + H+ + NADPH <=> (R)-2,3-Dihydroxy-3-methylpentanoate + NADP+  (cytosol)
   Genes: 1169349.3.11.peg

17. Dihydroxy-acid dehydratase (2,3-dihydroxy-3-methylpentanoate) (DHAD2), EC 4.2.1.9
   (R)-2,3-Dihydroxy-3-methylpentanoate => 3-methyl-2-oxopentanoate + H2O  (cytosol)
   Genes: 1169349.3.8.peg

18. pyruvatethiamin diphosphate acetaldehydetransferase (ACLS_a), EC 2.2.1.6
   H+ + Pyruvate + Thiamine diphosphate => CO2 + Hydroxy ethyl Thiamin diphosphate  (cytosol)
   Genes: ((WES_RS20685 or WES_RS00410 or WES_RS17445) and (WES_RS17450 or WES_RS00405 or WES_RS20690)) or WES_RS17280

19. 2-Acetolactate pyruvate-lyase (carboxylating) (ACLS_b), EC 2.2.1.6
   (S)-2-Acetolactate + Thiamine diphosphate <=> Hydroxy ethyl Thiamin diphosphate + Pyruvate  (cytosol)
   Genes: 1169349.3.4197_7.peg or 1169349.3.4198_6.peg or 1169349.3.5_6.peg or 1169349.3.6_7.peg or 1169349.3.678_6.peg or 1169349.3.679_7.peg

20. Lipoamide synthase (LPAMS), EC 1.2.4.1
   S-Acetyldihydrolipoamide + Thiamine diphosphate => Hydroxy ethyl Thiamin diphosphate + lipoamide  (cytosol)
   Genes: WES_RS17280

21. 3-isopropylmalate dehydrogenase (EC 1.1.1.85) (IPMDr)
   3-Carboxy-2-hydroxy-4-methylpentanoate + NAD+ <=> 3-Carboxy-4-methyl-2-oxopentanoate + H+ + NADH  (cytosol)
   Genes: 1169349.3.674.peg

22. 2-Oxo-4-methyl-3-carboxypentanoate decarboxylation (OMCDC), EC 1.1.1.85
   3-Carboxy-4-methyl-2-oxopentanoate + H+ => 4-methyl-2-oxopentanoate + CO2  (cytosol)

23. 3-isopropylmalate dehydratase (IPPMIa), EC 4.2.1.33
   3-Carboxy-2-hydroxy-4-methylpentanoate <=> 2-Isopropylmaleate + H2O  (cytosol)
   Genes: 1169349.3.672_16.peg or 1169349.3.673_15.peg

24. 2-isopropylmalate hydratase (IPPMIb), EC 4.2.1.33
   2-Isopropylmaleate + H2O <=> 3-Carboxy-3-hydroxy-4-methylpentanoate  (cytosol)
   Genes: 1169349.3.672_16.peg or 1169349.3.673_15.peg

25. ketol-acid reductoisomerase (2,3-dihydroxy-3-methylbutanoate) (KARA1), EC 1.1.1.86
   (R)-2,3-Dihydroxy-3-methylbutanoate + NADP+ <=> (S)-2-Acetolactate + H+ + NADPH  (cytosol)
   Genes: 1169349.3.11.peg

26. (S)-2-Acetolactate isomerase (ALACI), EC 5.4.99.3, 1.1.1.86
   (S)-2-Acetolactate <=> 2-Oxo-3-hydroxyisovalerate  (cytosol)
   Genes: 1169349.3.11.peg

27. ketol-acid reductoisomerase (2,3-dihydroxy-3-methylbutanoate) (KARA3), EC 1.1.1.86
   (R)-2,3-Dihydroxy-3-methylbutanoate + NADP+ <=> 2-Oxo-3-hydroxyisovalerate + H+ + NADPH  (cytosol)
   Genes: 1169349.3.11.peg

28. 2-Methylacetyl-CoA thiolase (MACCOAT), EC 2.3.1.16
   2-methylacetoacetyl-CoA(4-) + CoA => Acetyl-CoA + Propanoyl-CoA  (cytosol)
   Genes: WES_RS07090 or WES_RS06555 or WES_RS20330

29. Methylmalonyl Coenzyme A Decarboxylase (MMCD), EC 4.1.1.9
   H+ + (S)-methylmalonyl-CoA(5-) => CO2 + Propanoyl-CoA  (cytosol)
   Genes: WES_RS04290

30. methylmalonate-semialdehyde dehydrogenase (propanol) (MMSAD2), EC 1.2.1.27
   CoA + NAD+ + Propanal => H+ + NADH + Propanoyl-CoA  (cytosol)
   Genes: WES_RS08345

Genes: WES_RS20660, 1169349.3.675.peg, 1169349.3.4197_7.peg, 1169349.3.4198_6.peg, 1169349.3.5_6.peg, 1169349.3.6_7.peg, 1169349.3.678_6.peg, 1169349.3.679_7.peg, WES_RS20685, WES_RS00410, WES_RS17445, WES_RS17450, WES_RS00405, WES_RS20690, WES_RS17280, WES_RS16640, 1169349.3.11.peg, 1169349.3.8.peg, WES_RS06560, WES_RS20325, 1169349.3.7_18.peg, 1169349.3.674.peg, 1169349.3.672_16.peg, 1169349.3.673_15.peg, WES_RS07090, WES_RS06555, WES_RS20330, WES_RS04290, WES_RS08345, 1169349.3.126.peg